Citrate cycle (TCA cycle) in an organism or community that the file does not name
Subsystem of F. saccharivorans H1 (complicatedZ/CGP), a genome-scale metabolic model of an organism or community that the file does not name. It holds 6 reactions and 6 genes.
The model file names no subsystems; reactions are grouped by the subsystem or pathway that their identifiers have in BiGG, VMH, KEGG or MetaCyc, so a group may be only a fragment of its pathway.

1. (S)-malate hydro-lyase (fumarate-forming), EC 4.2.1.2
   L-Malate ⇌ H2O + Fumarate  (cytosol)
   Genes: NOIBFMEG_01046 or NOIBFMEG_01045

2. Isocitrate:NADP+ oxidoreductase (decarboxylating), EC 1.1.1.42
   NADP + Isocitrate ⇌ NADPH + H+ + Oxalosuccinate  (cytosol)
   Genes: NOIBFMEG_01141

3. oxalosuccinate carboxy-lyase (2-oxoglutarate-forming), EC 1.1.1.42, 4.1.1.-
   H+ + Oxalosuccinate → CO2 + 2-Oxoglutarate  (cytosol)
   Genes: NOIBFMEG_01141

4. acetyl-CoA:oxaloacetate C-acetyltransferase (thioester-hydrolysing), EC 2.3.3.1, 2.3.3.16, 2.3.3.3
   H2O + Acetyl-CoA + Oxaloacetate → CoA + H+ + Citrate  (cytosol)
   Genes: NOIBFMEG_01322 or NOIBFMEG_01820

5. citrate hydro-lyase (cis-aconitate-forming), EC 4.2.1.3, 4.2.1.4
   Citrate ⇌ H2O + cis-Aconitate  (cytosol)
   Genes: NOIBFMEG_02527

6. isocitrate hydro-lyase (cis-aconitate-forming), EC 4.2.1.3
   Isocitrate ⇌ H2O + cis-Aconitate  (cytosol)
   Genes: NOIBFMEG_02527

Genes: NOIBFMEG_01141, NOIBFMEG_01046, NOIBFMEG_01045, NOIBFMEG_01322, NOIBFMEG_01820, NOIBFMEG_02527